SRR9222120.asm1 (Gibbons-Lab/2021_microbiome_course_data): Transport, extracellular
Organism: an organism or community that the file does not name
56 reactions and 42 genes.
The model file names no subsystems; reactions are grouped by the subsystem or pathway that their identifiers have in BiGG, VMH, KEGG or MetaCyc, so a group may be only a fragment of its pathway.

- L Arabinitol [extracellular space] <-> L Arabinitol [cytosol]. L arabinitol transport via passive diffusion, no gene assigned.
- Acetaldehyde [extracellular space] <-> Acetaldehyde [cytosol]. Acetaldehyde reversible transport, spontaneous (no gene).
- N-Acetyl-D-mannosamine [extracellular space] + Phosphoenolpyruvate [cytosol] -> N-Acetyl-D-mannosamine 6-phosphate [cytosol] + Pyruvate [cytosol]. N-acetyl-D-mannosamine transport via PTS, encoded by k141_13_72 or (k141_146_38 and k141_146_39).
- N-Acetylneuraminate [extracellular space] + H+ [extracellular space] -> N-Acetylneuraminate [cytosol] + H+ [cytosol]. N-acetylneuraminate proton symport, encoded by k141_65_130.
- L-Alanine [extracellular space] + H+ [extracellular space] -> L-Alanine [cytosol] + H+ [cytosol]. L alanine reversible transport via proton symport, encoded by k141_138_138 or k141_144_182.
- L-Alanine [extracellular space] + Sodium [extracellular space] -> L-Alanine [cytosol] + Sodium [cytosol]. Alanine-Sodium symporter, encoded by k141_138_138 or k141_144_182 or k141_144_6 or k141_26_49 or k141_3_232.
- L-Asparagine [extracellular space] + Sodium [extracellular space] -> L-Asparagine [cytosol] + Sodium [cytosol]. L-asparagine transport in via sodium symport, encoded by k141_144_6 or k141_26_49 or k141_3_232.
- Benzoate [extracellular space] <-> Benzoate [cytosol]. Benzoate transport (diffusion), spontaneous (no gene).
- ATP [cytosol] + 2 Calcium [cytosol] + H2O [cytosol] -> ADP [cytosol] + 2 Calcium [extracellular space] + H+ [extracellular space] + Phosphate [cytosol]. CAATPS, encoded by k141_138_120.
- CO2 [extracellular space] <-> CO2 [cytosol]. CO2 transporter via diffusion, spontaneous (no gene).
- L-Cysteine [extracellular space] + H+ [extracellular space] -> L-Cysteine [cytosol] + H+ [cytosol]. L cysteine reversible transport via proton symport, encoded by k141_144_187.
- Cytidine [extracellular space] + Sodium [extracellular space] -> Cytidine [cytosol] + Sodium [cytosol]. Cytidine transport in via sodium symport, encoded by k141_3_205.
- Deoxyadenosine [extracellular space] + H+ [extracellular space] -> Deoxyadenosine [cytosol] + H+ [cytosol]. Deoxyadenosine transport in via proton symport, encoded by k141_3_205.
- Deoxycytidine [extracellular space] + H+ [extracellular space] -> Deoxycytidine [cytosol] + H+ [cytosol]. Deoxycytidine transport in via proton symport, encoded by k141_3_205.
- Deoxyguanosine [extracellular space] + H+ [extracellular space] -> Deoxyguanosine [cytosol] + H+ [cytosol]. Deoxyguanosine transport in via proton symport, encoded by k141_3_205.
- Deoxyinosine [extracellular space] + H+ [extracellular space] -> Deoxyinosine [cytosol] + H+ [cytosol]. Deoxyinosine transport in via proton symport, encoded by k141_3_205.
- ATP [cytosol] + Deoxyribose [extracellular space] + H2O [cytosol] -> ADP [cytosol] + Deoxyribose [cytosol] + H+ [cytosol] + Phosphate [cytosol]. Deoxyribose transport via ABC system, encoded by k141_86_42.
- Deoxyuridine [extracellular space] + H+ [extracellular space] -> Deoxyuridine [cytosol] + H+ [cytosol]. Deoxyuridine transport in via proton symport, encoded by k141_3_205.
- Ethanolamine [extracellular space] <-> Ethanolamine [cytosol]. Ethanolamine transport via diffusion  extracellular, encoded by k141_144_156.
- Fe2+ [extracellular space] -> Fe2+ [cytosol]. Iron  II  transport, encoded by k141_13_78 or k141_144_192 or k141_3_190 or k141_65_5 or k141_73_76 or k141_73_77 or k141_73_78.
- N-Formimidoyl-L-glutamate [cytosol] <-> N-Formimidoyl-L-glutamate [extracellular space]. Transport of N-Formimidoyl-L-Glutamate, no gene assigned.
- Formate [cytosol] -> Formate [extracellular space]. Formate transport via diffusion, encoded by k141_144_24.
- D-Fructose [extracellular space] + Phosphoenolpyruvate [cytosol] -> D-Fructose 6-phosphate [cytosol] + Pyruvate [cytosol]. Fructose transport via PEP:Pyr PTS (f6p generating), encoded by k141_138_16 or k141_138_181 or k141_85_16 or (k141_138_180 and k141_138_182) or (k141_138_181 and k141_138_182) or (k141_138_180 and k141_138_181 and k141_138_182).
- Fumarate [extracellular space] + 2 H+ [extracellular space] -> Fumarate [cytosol] + 2 H+ [cytosol]. Fumarate transport via proton symport (2 H), encoded by k141_144_187.
- Glycolaldehyde [extracellular space] <-> Glycolaldehyde [cytosol]. Glycoaldehydye reversible transport, no gene assigned.
- Glycolate [extracellular space] <-> Glycolate [cytosol]. Glycolate transport via diffusion, no gene assigned.
- Glycine [extracellular space] + H+ [extracellular space] -> Glycine [cytosol] + H+ [cytosol]. Glycine reversible transport via proton symport, encoded by k141_138_138 or k141_144_182.
- Glycine [extracellular space] + Sodium [extracellular space] -> Glycine [cytosol] + Sodium [cytosol]. Glycine transport via sodium symport, encoded by k141_144_182 or k141_144_6 or k141_26_49 or k141_3_232.
- Guanine [extracellular space] <-> Guanine [cytosol]. Guanine transport, encoded by k141_13_66.
- Guanine [extracellular space] + H+ [extracellular space] -> Guanine [cytosol] + H+ [cytosol]. Guanine reversible transport via proton symport, encoded by k141_73_19.
- H2O [extracellular space] <-> H2O [cytosol]. H2O transport via diffusion, spontaneous (no gene).
- H+ [extracellular space] + Hypoxanthine [extracellular space] -> H+ [cytosol] + Hypoxanthine [cytosol]. Hypoxanthine reversible transport via proton symport, encoded by k141_73_19.
- H+ [extracellular space] + Potassium [extracellular space] -> H+ [cytosol] + Potassium [cytosol]. Potassium reversible transport  via proton symport, encoded by k141_85_41 or (k141_121_3 and k141_3_133) or (k141_121_3 and k141_85_41).
- ATP [cytosol] + H2O [cytosol] + Maltotetraose [extracellular space] -> ADP [cytosol] + H+ [cytosol] + Maltotetraose [cytosol] + Phosphate [cytosol]. Maltotetraose transport via ABC system (EC 3.6.3), encoded by k141_116_1 and k141_116_2.
- H+ [extracellular space] + Maltose [extracellular space] -> H+ [cytosol] + Maltose [cytosol]. Maltose transport in via proton symport, encoded by k141_65_130.
- 2 H+ [extracellular space] + L-Malate [extracellular space] -> 2 H+ [cytosol] + L-Malate [cytosol]. Malate transport via proton symport (2 H), encoded by k141_144_187.
- H+ [extracellular space] + D-Mannose [extracellular space] -> H+ [cytosol] + D-Mannose [cytosol]. D mannose transport in via proton symport, encoded by k141_65_130.
- H+ [extracellular space] + Sodium [cytosol] -> H+ [cytosol] + Sodium [extracellular space]. Sodium proton antiporter  HNA is 11, encoded by k141_138_128 or k141_25_39 or k141_32_50 or k141_8_37.
- Nicotinamide [extracellular space] <-> Nicotinamide [cytosol]. Nicotinamide acid uptake, no gene assigned.
- Ammonium [extracellular space] <-> Ammonium [cytosol]. Ammonia reversible transport, encoded by k141_53_27.
- NMN [extracellular space] -> NMN [cytosol]. NMN permease, encoded by k141_47_2.
- H+ [extracellular space] + NMN [extracellular space] -> H+ [cytosol] + NMN [cytosol]. Nmntp, encoded by k141_47_2.
- Nitric oxide [extracellular space] <-> Nitric oxide [cytosol]. NO transport (diffusion), no gene assigned.
- Octadecenoate (n-C18:1) [extracellular space] <-> Octadecenoate (n-C18:1) [cytosol]. Octadecenoate  n C181  transport in via uniport, no gene assigned.
- Phenylacetaldehyde [cytosol] <-> Phenylacetaldehyde [extracellular space]. Phenylacetaldehyde transport  extracellular, no gene assigned.
- Protoheme [extracellular space] <-> Protoheme [cytosol]. Heme transport, no gene assigned.
- Pyridoxine [extracellular space] <-> Pyridoxine [cytosol]. Pyridoxine transport via diffusion, no gene assigned.
- H+ [extracellular space] + Spermidine [cytosol] -> H+ [cytosol] + Spermidine [extracellular space]. Spermidine transport in via proton antiport, no gene assigned.
- H+ [extracellular space] + Succinate [extracellular space] -> H+ [cytosol] + Succinate [cytosol]. Succinate transport via proton symport, encoded by k141_144_187.
- H+ [extracellular space] + Sucrose [extracellular space] -> H+ [cytosol] + Sucrose [cytosol]. Sucrose transport in via proton symport, encoded by k141_65_130.
- Sodium [extracellular space] + Thymidine [extracellular space] -> Sodium [cytosol] + Thymidine [cytosol]. Thymidine transport in via sodium symport, encoded by k141_3_205.
- Thymine [extracellular space] <-> Thymine [cytosol]. Thymine reversible transport via facilated diffusion, encoded by k141_13_66.
- Uracil [extracellular space] <-> Uracil [cytosol]. Uracil transport via facilated diffusion, encoded by k141_13_66 or k141_73_35.
- Urea [extracellular space] <-> Urea [cytosol]. Urea transport via facilitate diffusion, no gene assigned.
- H+ [extracellular space] + Uridine [extracellular space] -> H+ [cytosol] + Uridine [cytosol]. Uridine transport in via proton symport, encoded by k141_3_205.
- D-Xylose [extracellular space] <-> D-Xylose [cytosol]. D xylose reversible transport, encoded by k141_103_61 or (k141_138_180 and k141_138_182).